One subsystem of AGORA2 Escherichia coli DEC10F, a genome-scale metabolic model of Escherichia coli DEC10F, version 2.01: 183 reactions and 3 genes.

1. 1-hydroxy S-ibuprofen beta-glucuronidase
   1-hydroxy S-ibuprofen-glucuronide + H2O → 1-hydroxy S-ibuprofen + D-glucuronate + H+  (cytosol)
   Genes: 868185.3.2449_56.peg

2. 1-OH-midazolam-glucuronide beta-glucuronidase
   1-OH-midazolam-glucuronide + H2O → 1-OH-midazolam + D-glucuronate  (cytosol)
   Genes: 868185.3.2449_56.peg

3. 2-hydroxy-atorvastatin-acyl-glucuronide beta-glucuronidase
   2-hydroxy-atorvastatin-acyl-glucuronide + H2O → 2-hydroxy-atorvastatin-acid / ortho-hydroxy-atorvastatin acid + D-glucuronate + H+  (cytosol)
   Genes: 868185.3.2449_56.peg

4. 2-hydroxy-atorvastatin-lactone-glucuronide beta-glucuronidase
   2-hydroxy-atorvastatin-lactone-glucuronide + H2O → 2-hydroxy-atorvastatin-lactone / ortho-hydroxy-atorvastatin lactone + D-glucuronate  (cytosol)
   Genes: 868185.3.2449_56.peg

5. 2-hydroxy-S-ibuprofen beta-glucuronidase
   2-hydroxy S-ibuprofen-glucuronide + H2O → 2-hydroxy-S-ibuprofen + D-glucuronate + H+  (cytosol)
   Genes: 868185.3.2449_56.peg

6. 2-Hydroxy Carbamazepine Glucuronide beta-glucuronidase
   2-Hydroxy Carbamazepine Glucuronide + H2O → 2-Hydroxycarbamazepine + D-glucuronate  (cytosol)
   Genes: 868185.3.2449_56.peg

7. 2-Hydroxymetronidazole Glucuronide beta-glucuronidase
   2-Hydroxymetronidazole Glucuronide + H2O → 2-Hydroxymetronidazole + D-glucuronate  (cytosol)
   Genes: 868185.3.2449_56.peg

8. 3-hydroxy S-ibuprofen beta-glucuronidase
   3-hydroxy S-ibuprofen-glucuronide + H2O → 3-hydroxy S-ibuprofen + D-glucuronate + H+  (cytosol)
   Genes: 868185.3.2449_56.peg

9. 3-Hydroxy Carbamazepine Glucuronide beta-glucuronidase
   3-Hydroxy Carbamazepine Glucuronide + H2O → 3-Hydroxycarbamazepine + D-glucuronate  (cytosol)
   Genes: 868185.3.2449_56.peg

10. 3-Hydroxydesloratadine Glucuronide beta-glucuronidase
   3-Hydroxydesloratadine Glucuronide + H2O → 3-Hydroxydesloratadine + D-glucuronate  (cytosol)
   Genes: 868185.3.2449_56.peg

11. 3-Hydroxy N-Desethylamiodarone Glucuronide (3-Hydroxy_MDEA_Glc) (M15) beta-glucuronidase
   3-Hydroxy N-Desethylamiodarone Glucuronide (3-Hydroxy_MDEA_Glc) (M15) + H2O → 3-Hydroxy N-Desethylamiodarone (3-Hydroxy_MDEA) (M8) + D-glucuronate  (cytosol)
   Genes: 868185.3.2449_56.peg

12. 3-Hydroxymorphinan O-Glucuronide beta-glucuronidase
   3-Hydroxymorphinan O-Glucuronide + H2O → 3-Hydroxymorphinan + D-glucuronate  (cytosol)
   Genes: 868185.3.2449_56.peg

13. 4-Dehydroxytempol 1-O-Glucuronide beta-glucuronidase
   4-Dehydroxytempol 1-O-Glucuronide + H2O → 4-Dehydroxytempol + D-glucuronate + H+  (cytosol)
   Genes: 868185.3.2449_56.peg

14. 4-OH-midazolam-glucuronide beta-glucuronidase
   4-OH-midazolam-glucuronide + H2O → 4-OH-midazolam + D-glucuronate  (cytosol)
   Genes: 868185.3.2449_56.peg

15. 4-Hydroxydiclofenac Glucuronide beta-glucuronidase
   4-Hydroxydiclofenac Glucuronide + H2O → 4-Hydroxydiclofenac + D-glucuronate + H+  (cytosol)
   Genes: 868185.3.2449_56.peg

16. 4-Hydroxybenzyl Ketoprofen Glucuronide beta-glucuronidase
   4-Hydroxybenzyl Ketoprofen Glucuronide + H2O → 4-Hydroxybenzyl Ketoprofen + D-glucuronate + H+  (cytosol)
   Genes: 868185.3.2449_56.peg

17. 4-Hydroxy Levamisole Glucuronide beta-glucuronidase
   4-Hydroxy Levamisole Glucuronide + H2O → 4-Hydroxy Levamisole (M1) + D-glucuronate  (cytosol)
   Genes: 868185.3.2449_56.peg

18. 4-Hydroxymethamphetamine Glucuronide beta-glucuronidase
   4-Hydroxymethamphetamine Glucuronide + H2O → 4-Hydroxymethamphetamine + D-glucuronate + H+  (cytosol)
   Genes: 868185.3.2449_56.peg

19. 4-Hydroxypropranolol Glucuronide beta-glucuronidase
   4-Hydroxypropranolol Glucuronide + H2O → 4-Hydroxypropanolol + D-glucuronate  (cytosol)
   Genes: 868185.3.2449_56.peg

20. 4-Hydroxy Triazolam Glucuronide beta-glucuronidase
   4-Hydroxy Triazolam Glucuronide + H2O → 4-Hydroxytriazolam + D-glucuronate  (cytosol)
   Genes: 868185.3.2449_56.peg

21. 4-Hydroxyvoriconazole Glucuronide beta-glucuronidase
   4-Hydroxyvoriconazole Glucuronide + H2O → 4-Hydroxyvoriconazole + D-glucuronate + H+  (cytosol)
   Genes: 868185.3.2449_56.peg

22. Dihydrouracil Dehydrogenase (NADP) (5,6-dihydro-fluorouracil)
   5,6-Dihydro-5-fluorouracil + NADP+ ⇌ 5-Fluorouracil + H+ + NADPH  (cytosol)
   Genes: 868185.3.3273_36.peg

23. 5-hydroxy-fluvastatin-glucuronide beta-glucuronidase
   5-hydroxy-fluvastatin-glucuronide + H2O → 5-hydroxy-fluvastatin + D-glucuronate  (cytosol)
   Genes: 868185.3.2449_56.peg

24. 5-Hydroxy-Sulfapyridine-O-Glucuronide beta-glucuronidase
   5-Hydroxy-Sulfapyridine-O-Glucuronide + H2O → 5-Hydroxy-Sulfapyridine + D-glucuronate + H+  (cytosol)
   Genes: 868185.3.2449_56.peg

25. 6-beta-OH-gliclazide-glucuronide beta-glucuronidase
   6-beta-OH-gliclazide-glucuronide + H2O → 6-beta-OH-gliclazide + D-glucuronate  (cytosol)
   Genes: 868185.3.2449_56.peg

26. 6-hydroxy-fluvastatin-glucuronide beta-glucuronidase
   6-hydroxy-fluvastatin-glucuronide + H2O → 6-hydroxy-fluvastatin + D-glucuronate  (cytosol)
   Genes: 868185.3.2449_56.peg

27. 7-beta-OH-gliclazide beta-glucuronidase
   7-beta-OH-gliclazide-glucuronide + H2O → 7-beta-OH-gliclazide + D-glucuronate  (cytosol)
   Genes: 868185.3.2449_56.peg

28. 7-hydroxy-Efavirenz Glucuronide beta-glucuronidase
   7-hydroxy-Efavirenz Glucuronide + H2O → 7-hydroxy-Efavirenz + D-glucuronate + H+  (cytosol)
   Genes: 868185.3.2449_56.peg

29. 8 14-Dihydroxyefavirenz Glucuronide beta-glucuronidase
   8,14-Dihydroxyefavirenz Glucuronide + H2O → 8,14-Dihydroxyefavirenz + D-glucuronate + H+  (cytosol)
   Genes: 868185.3.2449_56.peg

30. 8-hydroxy-Efavirenz Glucuronide beta-glucuronidase
   8-hydroxy-Efavirenz Glucuronide + H2O → 8-hydroxy-Efavirenz + D-glucuronate + H+  (cytosol)
   Genes: 868185.3.2449_56.peg

31. Acetaminophen glucuronide beta-glucuronidase
   Acetaminophen glucuronide + H2O → acetaminophen/ paracetamol + D-glucuronate  (cytosol)
   Genes: 868185.3.2449_56.peg

32. Acetaminophen Glucuronide beta-glucuronidase
   Acetaminophen Glucuronide + H2O → acetaminophen/ paracetamol + D-glucuronate  (cytosol)
   Genes: 868185.3.2449_56.peg

33. Acetyl 4-Aminobenzoylglycine Glucuronide beta-glucuronidase
   Acetyl 4-Aminobenzoylglycine Glucuronide + H2O → Acetyl 4-Aminobenzoylglycine + D-glucuronate  (cytosol)
   Genes: 868185.3.2449_56.peg

34. Glycerone Phosphate Phosphohydrolase (Fostamatinib), periplasmatic
   O2 [periplasm] + R788 (Fostamatinib) [periplasm] → CO2 [periplasm] + H+ [cytosol] + phosphate [cytosol] + R406 [periplasm]

35. 4-Hydroxyalprazolam Glucuronide beta-glucuronidase
   4-Hydroxyalprazolam Glucuronide + H2O → 4-Hydroxyalprazolam + D-glucuronate  (cytosol)
   Genes: 868185.3.2449_56.peg

36. Alpha-Hydroxyalprazolam Glucuronide beta-glucuronidase
   Alpha-Hydroxyalprazolam Glucuronide + H2O → Alpha-Hydroxyalprazolam + D-glucuronate  (cytosol)
   Genes: 868185.3.2449_56.peg

37. Desmethylalfentanil Glucuronide (AM14 Glucuronide) beta-glucuronidase
   Desmethylalfentanil Glucuronide (AM14 Glucuronide) + H2O → Desmethylalfentanil (AM14) + D-glucuronate + H+  (cytosol)
   Genes: 868185.3.2449_56.peg

38. AM1c-glucuronide (cyclosporine) beta-glucuronidase
   AM1c-glucuronide (cyclosporine) + H2O → AM1c (cyclosporine) + D-glucuronate  (cytosol)
   Genes: 868185.3.2449_56.peg

39. N-(4-Hydroxyphenyl)Propanamide Glucuronide (AM5 Glucuronide) beta-glucuronidase
   N-(4-Hydroxyphenyl)Propanamide Glucuronide (AM5 Glucuronide) + H2O → N-(4-Hydroxyphenyl)Propanamide (AM5) + D-glucuronate + H+  (cytosol)
   Genes: 868185.3.2449_56.peg

40. Desmethylnoralfentanil Glucuronide (AM6 Glucuronide) beta-glucuronidase
   Desmethylnoralfentanil Glucuronide (AM6 Glucuronide) + H2O → Desmethylnoralfentanil (AM6) + D-glucuronate + H+  (cytosol)
   Genes: 868185.3.2449_56.peg

41. Carboxylamiodarone Glucuronide (M19) beta-glucuronidase
   Carboxylamiodarone Glucuronide (M19) + H2O → Carboxylamiodarone (M12) + D-glucuronate + H+  (cytosol)
   Genes: 868185.3.2449_56.peg

42. Amiodarone Glucuronide (M16) beta-glucuronidase
   Amiodarone Glucuronide (M16) + H2O → Amiodarone + D-glucuronate + H+  (cytosol)
   Genes: 868185.3.2449_56.peg

43. Amantadine M6 Glucuronide beta-glucuronidase
   Amantadine M6 Glucuronide + H2O → Oxidation Product Of M3 M6 + D-glucuronate  (cytosol)
   Genes: 868185.3.2449_56.peg

44. 4-Aminobenzoylglycine Glucuronide beta-glucuronidase
   4-Aminobenzoylglycine Glucuronide + H2O → 4-Aminobenzoylglycine + D-glucuronate  (cytosol)
   Genes: 868185.3.2449_56.peg

45. atorvastatin-acyl-glucuronide / G2 beta-glucuronidase
   atorvastatin-acyl-glucuronide / G2 → atorvastatin-lactone + D-glucuronate  (cytosol)
   Genes: 868185.3.2449_56.peg

46. atorvastatin-ether-glucuronide -G1 beta-glucuronidase
   atorvastatin-ether-glucuronide -G1 + 2 H2O → atorvastatin-acid + 2 D-glucuronate  (cytosol)
   Genes: 868185.3.2449_56.peg

47. atorvastatin-lactone-ether-glucuronide / G3 beta-glucuronidase
   atorvastatin-lactone-ether-glucuronide / G3 + H2O → atorvastatin-lactone + D-glucuronate  (cytosol)
   Genes: 868185.3.2449_56.peg

48. Bis-(P-Hydroxy-Phenyl)-Pyridyl-2-Methane Glucuronide beta-glucuronidase
   Bis-(P-Hydroxy-Phenyl)-Pyridyl-2-Methane Glucuronide + H2O → (Bis-(P-Hydroxyphenyl)-Pyridyl-2-Methane + D-glucuronate + H+  (cytosol)
   Genes: 868185.3.2449_56.peg

49. BILR M10 beta-glucuronidase
   BILR M10 + H2O → BILR 355 + D-glucuronate + H+  (cytosol)
   Genes: 868185.3.2449_56.peg

50. BILR M12 beta-glucuronidase
   BILR M12 + H2O → BILR M7 + D-glucuronate + H+  (cytosol)
   Genes: 868185.3.2449_56.peg

51. BILR M15 beta-glucuronidase
   BILR M15 + H2O → BILR M14 + D-glucuronate + H+  (cytosol)
   Genes: 868185.3.2449_56.peg

52. BILR M16 beta-glucuronidase
   BILR M16 + H2O → BILR 355 + D-glucuronate + H+  (cytosol)
   Genes: 868185.3.2449_56.peg

53. Bosentan Glucuronide beta-glucuronidase
   Bosentan Glucuronide + H2O → Bosentan + D-glucuronate + H+  (cytosol)
   Genes: 868185.3.2449_56.peg

54. Benzoic Acid Glucuronide beta-glucuronidase
   Benzoic Acid Glucuronide + H2O → benzoate + D-glucuronate + H+  (cytosol)
   Genes: 868185.3.2449_56.peg

55. Chloramphenicol Microbiota nitroreduction, periplasmatic
   Chloramphenicol [periplasm] + H+ [cytosol] + NADPH [cytosol] ⇌ H2O [cytosol] + NADP+ [cytosol] + Nitrosochloramphenicol [periplasm]

56. S-carboxy ibuprofen beta-glucuronidase
   S-carboxy ibuprofen glucuronide + H2O → S-carboxy ibuprofen + D-glucuronate + H+  (cytosol)
   Genes: 868185.3.2449_56.peg

57. Carbamazepine Glucuronide beta-glucuronidase
   Carbamazepine Glucuronide + H2O → Carbamazepine + D-glucuronate  (cytosol)
   Genes: 868185.3.2449_56.peg

58. Cytochrome Cbb3 oxidase (Ubiquinol), periplasmatic
   4 H+ [cytosol] + 0.5 O2 [cytosol] + Ubiquinol-8 [cytosol] → H2O [cytosol] + 4 H+ [periplasm] + Ubiquinone-8 [cytosol]

59. CD6168 Glucuronide beta-glucuronidase
   CD6168 Glucuronide + H2O → CD6168 + D-glucuronate + 2 H+  (cytosol)
   Genes: 868185.3.2449_56.peg

60. Chloramphenicol 3-Glucuronide beta-glucuronidase
   Chloramphenicol 3-Glucuronide + H2O → Chloramphenicol + D-glucuronate  (cytosol)
   Genes: 868185.3.2449_56.peg

61. Carboxycelecoxib Glucuronide beta-glucuronidase
   Carboxycelecoxib Glucuronide + H2O → Carboxycelecoxib + D-glucuronate + H+  (cytosol)
   Genes: 868185.3.2449_56.peg

62. Celecoxib Glucuronide beta-glucuronidase
   Celecoxib Glucuronide + H2O → Celecoxib + D-glucuronate  (cytosol)
   Genes: 868185.3.2449_56.peg

63. Clopidogrel Acyl-Beta-D-Glucuronide beta-glucuronidase
   Clopidogrel Acyl-Beta-D-Glucuronide + H2O → Clopidogrel Carboxylic Acid + D-glucuronate  (cytosol)
   Genes: 868185.3.2449_56.peg

64. cerivastatin-M1-glucuronide beta-glucuronidase
   cerivastatin-M1-glucuronide + H2O → cerivastatin-M1 + D-glucuronate  (cytosol)
   Genes: 868185.3.2449_56.peg

65. cerivastatin-M23-glucuronide beta-glucuronidase
   cerivastatin-M23-glucuronide + H2O → cerivastatin-M23 + D-glucuronate  (cytosol)
   Genes: 868185.3.2449_56.peg

66. Clonazepam Microbiota nitroreduction, periplasmatic
   Clonazepam [periplasm] + 3 H+ [cytosol] + 3 NADPH [cytosol] ⇌ 7-Aminoclonazepam [periplasm] + 2 H2O [cytosol] + 3 NADP+ [cytosol]

67. Deaminated Amiodarone Glucuronide (M14) beta-glucuronidase
   Deaminated Amiodarone Glucuronide (M14) + H2O → Deaminated Amiodarone (M5) + D-glucuronate  (cytosol)
   Genes: 868185.3.2449_56.peg

68. Diclofenac Acyl Glucuronide beta-glucuronidase
   Diclofenac Acyl Glucuronide + H2O → Diclofenac + D-glucuronate + H+  (cytosol)
   Genes: 868185.3.2449_56.peg

69. Di-N-Desethylamiodarone Glucuronide Conjugate (DDEA_Glc) beta-glucuronidase
   Di-N-Desethylamiodarone Glucuronide Conjugate (DDEA_Glc) + H2O → Di-N-Desethylamiodarone (DDEA) + D-glucuronate  (cytosol)
   Genes: 868185.3.2449_56.peg

70. Desmethylastemozole Glucuronide beta-glucuronidase
   Desmethylastemozole Glucuronide + H2O → Desmethylastemizole + D-glucuronate  (cytosol)
   Genes: 868185.3.2449_56.peg

71. Digoxin 16-Glucuronide beta-glucuronidase
   Digoxin 16-Glucuronide + H2O → Digoxin + D-glucuronate + H+  (cytosol)
   Genes: 868185.3.2449_56.peg

72. Deleobuvir Glucuronide beta-glucuronidase
   Deleobuvir Glucuronide + H2O → Deleobuvir + D-glucuronate + 2 H+  (cytosol)
   Genes: 868185.3.2449_56.peg

73. Donepezil Metabolite M11 beta-glucuronidase
   Donepezil Metabolite M11 + H2O → 6-O-Desmethyldonepezil + D-glucuronate  (cytosol)
   Genes: 868185.3.2449_56.peg

74. Donepezil Metabolite M12 beta-glucuronidase
   Donepezil Metabolite M12 + H2O → 5-O-Desmethyl Donepezil + D-glucuronate  (cytosol)
   Genes: 868185.3.2449_56.peg

75. Donepezil Metabolite M13 beta-glucuronidase
   Donepezil Metabolite M13 + H2O → Donepezil Metabolite M9 + D-glucuronate  (cytosol)
   Genes: 868185.3.2449_56.peg

76. Donepezil Metabolite M14 beta-glucuronidase
   Donepezil Metabolite M14 + H2O → Donepezil Metabolite M9 + D-glucuronate  (cytosol)
   Genes: 868185.3.2449_56.peg

77. Etravarine Dihydroxylated Glucuronide beta-glucuronidase
   Etravarine Dihydroxylated Glucuronide + H2O → Etravarine Dihydroxylated (M4, M5, M6) + D-glucuronate + H+  (cytosol)
   Genes: 868185.3.2449_56.peg

78. Dihydroxyvoriconazole Glucuronide beta-glucuronidase
   Dihydroxyvoriconazole Glucuronide + H2O → Dihydroxyvoriconazole + D-glucuronate + H+  (cytosol)
   Genes: 868185.3.2449_56.peg

79. Dextrorphan O-Glucuronide beta-glucuronidase
   Dextrorphan O-Glucuronide + H2O → Dextrorphan + D-glucuronate + H+  (cytosol)
   Genes: 868185.3.2449_56.peg

80. Efavirenz Glucuronide beta-glucuronidase
   Efavirenz Glucuronide + H2O → Efavirenz + D-glucuronate + H+  (cytosol)
   Genes: 868185.3.2449_56.peg

81. Eltrombopag Glucuronide (M2) beta-glucuronidase
   Eltrombopag Glucuronide (M2) + H2O → Eltrombopag + D-glucuronate + H+  (cytosol)
   Genes: 868185.3.2449_56.peg

82. Eltrombopag M4 (Glucuronide Conjugate) beta-glucuronidase
   Eltrombopag M4 (Glucuronide Conjugate) + H2O → D-glucuronate + H+ + Sb_Y (Intermediate Of M4)  (cytosol)
   Genes: 868185.3.2449_56.peg

83. Estradiol-17-glucuronide beta-glucuronidase
   17beta-estradiol 3-glucosiduronic acid + H2O → Estradiol c + D-glucuronate + H+  (cytosol)
   Genes: 868185.3.2449_56.peg

84. Estriol-16-glucuronide beta-glucuronidase
   16-Glucuronide-estriol + H2O → Estriol c + D-glucuronate + H+  (cytosol)
   Genes: 868185.3.2449_56.peg

85. Estrone-3-glucuronide beta-glucuronidase
   estrone 3-glucosiduronic acid + H2O → Estrone cytosol + D-glucuronate + H+  (cytosol)
   Genes: 868185.3.2449_56.peg

86. Ezetimibe Glucuronide beta-glucuronidase
   Ezetimibe Glucuronide + H2O → Ezetimibe + D-glucuronate  (cytosol)
   Genes: 868185.3.2449_56.peg

87. Cytosine Deaminase (5-Fluorocytosine)
   5-Fluorocytosine + H2O + H+ → 5-Fluorouracil + Ammonium  (cytosol)
   Genes: 868185.3.689.peg

88. Cytosine Deaminase (5-Fluorocytosine), periplasmatic
   5-Fluorocytosine + H2O + H+ → 5-Fluorouracil + Ammonium  (periplasm)

89. fluvstatin-glucuronide beta-glucuronidase
   fluvstatin-glucuronide + H2O → fluvastatin + D-glucuronate  (cytosol)
   Genes: 868185.3.2449_56.peg

90. des-isopropyl-dihydro-fluvastatin-tetranor-glucuronide beta-glucuronidase
   des-isopropyl-dihydro-fluvastatin-tetranor-glucuronide + H2O → des-isopropyl-dihydro-fluvastatin-tetranor + D-glucuronate  (cytosol)
   Genes: 868185.3.2449_56.peg

91. Galantamine Glucuronide beta-glucuronidase
   Galantamine Glucuronide + H2O → D-glucuronate + Galantamine  (cytosol)
   Genes: 868185.3.2449_56.peg

92. Gemfibrozil 1-O-Beta-Glucuronide beta-glucuronidase
   Gemfibrozil 1-O-Beta-Glucuronide + H2O → D-glucuronate + Gemfibrozil + H+  (cytosol)
   Genes: 868185.3.2449_56.peg

93. M3 Glucuronide beta-glucuronidase
   M3 Glucuronide + H2O → D-glucuronate + Gemfibrozil M3 (Benzoic Acid Metabolite) + H+  (cytosol)
   Genes: 868185.3.2449_56.peg

94. M2 Glucuronide beta-glucuronidase
   M2 Glucuronide + H2O → D-glucuronate + Gemfibrozil M2 (Benzyl Alcohol Metabolite) + H+  (cytosol)
   Genes: 868185.3.2449_56.peg

95. M1 Glucuronide beta-glucuronidase
   M1 Glucuronide + H2O → D-glucuronate + Gemfibrozil M1 (4-Ring Hydroxylated Metabolite) + H+  (cytosol)
   Genes: 868185.3.2449_56.peg

96. glucuronide-thiomethyl-acetaminophen conjugate beta-glucuronidase
   glucuronide-thiomethyl-acetaminophen conjugate + H2O → D-glucuronate + thiomethyl-conjugate-acetaminophen  (cytosol)
   Genes: 868185.3.2449_56.peg

97. H+/K+ Gastric/Non-Gastric P-ATPase And ABC ATPase, periplasmatic, EC 3.6.3.10, 3.6.3.12
   ATP [cytosol] + H2O [cytosol] + potassium [periplasm] → ADP [cytosol] + H+ [periplasm] + potassium [cytosol] + phosphate [cytosol]

98. Hesperetin 3 7-Diglucuronide beta-glucuronidase
   H2O + Hesperetin 3,7-Diglucuronide → D-glucuronate + Hesperetin 7-O-Glucuronide (Aglycone Of Hesperidin)  (cytosol)
   Genes: 868185.3.2449_56.peg

99. Hesperetin 7-O-Glucuronide (Aglycone Of Hesperidin) beta-glucuronidase
   H2O + Hesperetin 7-O-Glucuronide (Aglycone Of Hesperidin) → D-glucuronate + Hesperetin  (cytosol)
   Genes: 868185.3.2449_56.peg

100. Hesperetin 3 7-Diglucuronide beta-glucuronidase
   H2O + Hesperetin 3,7-Diglucuronide → D-glucuronate + Hesperetin 3-O-Glucuronide (Aglycone Of Hesperidin)  (cytosol)
   Genes: 868185.3.2449_56.peg

101. Hesperetin 3-O-Glucuronide (Aglycone Of Hesperidin) beta-glucuronidase
   H2O + Hesperetin 3-O-Glucuronide (Aglycone Of Hesperidin) → D-glucuronate + Hesperetin  (cytosol)
   Genes: 868185.3.2449_56.peg

102. Hesperetin 3-O-Glucuronide 7-Sulfate beta-glucuronidase
   H2O + Hesperetin 3-O-Glucuronide 7-Sulfate → D-glucuronate + H+ + Hesperetin 7-O-Sulfate  (cytosol)
   Genes: 868185.3.2449_56.peg

103. Hesperetin 7-O-Glucuronide 3-Sulfate beta-glucuronidase
   H2O + Hesperetin 7-O-Glucuronide 3-Sulfate → D-glucuronate + H+ + Hesperetin 3-O-Sulfate  (cytosol)
   Genes: 868185.3.2449_56.peg

104. ibuprofen acyl glucuronide beta-glucuronidase
   H2O + ibuprofen acyl glucuronide → D-glucuronate + H+ + ibuprofen-S  (cytosol)
   Genes: 868185.3.2449_56.peg

105. Indomethacin Glucuronide beta-glucuronidase
   H2O + Indomethacin Glucuronide → D-glucuronate + H+ + Indomethacin  (cytosol)
   Genes: 868185.3.2449_56.peg

106. Indanyl Glucuronide M1 beta-glucuronidase
   H2O + Indanyl Glucuronide M1 → D-glucuronate + H+ + Indinavir  (cytosol)
   Genes: 868185.3.2449_56.peg

107. Isosorbide 5-Mononitrate 2-Beta-D-Glucuronide beta-glucuronidase
   H2O + Isosorbide 5-Mononitrate 2-Beta-D-Glucuronide → D-glucuronate + Isosorbide 5-Mononitrate  (cytosol)
   Genes: 868185.3.2449_56.peg

108. Ketoprofen Glucuronide beta-glucuronidase
   H2O + Ketoprofen Glucuronide → D-glucuronate + H+ + Ketoprofen (2-(3-Benzoylphenyl)Propionic Acid)  (cytosol)
   Genes: 868185.3.2449_56.peg

109. Losartan-N1-glucuronide beta-glucuronidase
   H2O + Losartan-N1-glucuronide → D-glucuronate + H+ + Losartan  (cytosol)
   Genes: 868185.3.2449_56.peg

110. Losartan-M4 (glucuronide derivative) beta-glucuronidase
   H2O + Losartan-M4 (glucuronide derivative) → D-glucuronate + H+ + Losartan-E3174/ losartan-M6  (cytosol)
   Genes: 868185.3.2449_56.peg

111. Losartan-N2-glucuronide / Losartan-M7 beta-glucuronidase
   H2O + Losartan-N2-glucuronide / Losartan-M7 → D-glucuronate + H+ + Losartan  (cytosol)
   Genes: 868185.3.2449_56.peg

112. Midazolam-glucuronide beta-glucuronidase
   H2O + Midazolam-Glucuronide → D-glucuronate + H+ + Midazolam  (cytosol)
   Genes: 868185.3.2449_56.peg

113. Midazolam Glucuronide beta-glucuronidase
   H2O + Midazolam Glucuronide → D-glucuronate + Midazolam  (cytosol)
   Genes: 868185.3.2449_56.peg

114. Misonidazole Glucuronide beta-glucuronidase
   H2O + Misonidazole Glucuronide → D-glucuronate + Misonidazole  (cytosol)
   Genes: 868185.3.2449_56.peg

115. Morphine 3-Glucuronide beta-glucuronidase
   H2O + Morphine 3-Glucuronide → D-glucuronate + H+ + Morphine  (cytosol)
   Genes: 868185.3.2449_56.peg

116. Morphine 6-Glucuronide beta-glucuronidase
   H2O + Morphine 6-Glucuronide → D-glucuronate + H+ + Morphine  (cytosol)
   Genes: 868185.3.2449_56.peg

117. Metronidazole Beta-D-Glucuronide beta-glucuronidase
   H2O + Metronidazole Beta-D-Glucuronide → D-glucuronate + Metronidazole  (cytosol)
   Genes: 868185.3.2449_56.peg

118. Nisoldipine (M5) Glucuronide beta-glucuronidase
   H2O + Nisoldipine (M5) Glucuronide → D-glucuronate + H+ + Nisoldipine (M5)  (cytosol)
   Genes: 868185.3.2449_56.peg

119. Norverapamil Glucuronide beta-glucuronidase
   H2O + H+ + Norverapamil Glucuronide → D-glucuronate + Norverapamil  (cytosol)
   Genes: 868185.3.2449_56.peg

120. beta-glucuronidase reaction product export Norverapamil, periplasmatic
   Norverapamil [cytosol] → Norverapamil [periplasm]

121. Nitrazepam Microbiota nitroreduction, periplasmatic
   3 H+ [periplasm] + 3 NADPH [cytosol] + Nitrazepam, Benzalin, Neozepam [periplasm] ⇌ 7-Amino Nitrozepam [periplasm] + 2 H2O [periplasm] + 3 NADP+ [cytosol]

122. N-Hydroxylated Phenacetin Glucuronide beta-glucuronidase
   N-Hydroxylated Phenacetin Glucuronide + H2O → N-Hydroxylated Phenacetin + D-glucuronate  (cytosol)
   Genes: 868185.3.2449_56.peg

123. O-Desmethylepigalantamine Glucuronide beta-glucuronidase
   H2O + O-Desmethylepigalantamine Glucuronide → D-glucuronate + O-Desmethylepigalantamine  (cytosol)
   Genes: 868185.3.2449_56.peg

124. O-Desmethylgalantamine Glucuronide beta-glucuronidase
   H2O + O-Desmethylgalantamine Glucuronide → D-glucuronate + O-Desmethylgalantamine  (cytosol)
   Genes: 868185.3.2449_56.peg

125. Etravarine Monohydroxylated Glucuronide (M7) beta-glucuronidase
   H2O + Etravarine Monohydroxylated Glucuronide (M7) → D-glucuronate + H+ + Etravarine Monohydroxylated (M1, M2, M3)  (cytosol)
   Genes: 868185.3.2449_56.peg

126. Phenobarbital O-Glucuronide beta-glucuronidase
   H2O + Phenobarbital O-Glucuronide → D-glucuronate + P-Hydroxyphenobarbital  (cytosol)
   Genes: 868185.3.2449_56.peg

127. 3-(3-Hydroxyphenyl)Propionate Glucuronide beta-glucuronidase
   H2O + 3-(3-Hydroxyphenyl)Propionate Glucuronide → D-glucuronate + p-hydroxyphenylpropionic acid  (cytosol)
   Genes: 868185.3.2449_56.peg

128. Phenacetin Glucuronide beta-glucuronidase
   H2O + Phenacetin Glucuronide → N-Hydroxylated Phenacetin + D-glucuronate  (cytosol)
   Genes: 868185.3.2449_56.peg

129. Probenecid Acyl Beta-D-Glucuronide beta-glucuronidase
   H2O + Probenecid Acyl Beta-D-Glucuronide → D-glucuronate + H+ + Probenecid  (cytosol)
   Genes: 868185.3.2449_56.peg

130. Prontosil Glucuronide beta-glucuronidase
   H2O + Prontosil Glucuronide → D-glucuronate + Prontosil  (cytosol)
   Genes: 868185.3.2449_56.peg

131. Propranolol Glucuronide beta-glucuronidase
   H2O + Propranolol Glucuronide → D-glucuronate + Propranolol  (cytosol)
   Genes: 868185.3.2449_56.peg

132. Paroxetine Mii Glucuronide beta-glucuronidase
   H2O + Paroxetine Mii Glucuronide → D-glucuronate + H+ + Paroxetine Mii  (cytosol)
   Genes: 868185.3.2449_56.peg

133. Paroxetine Mi Glucuronide beta-glucuronidase
   H2O + Paroxetine Mi Glucuronide → D-glucuronate + H+ + Paroxetine Mi  (cytosol)
   Genes: 868185.3.2449_56.peg

134. pitavastatin-glucuronide beta-glucuronidase
   2 H2O + pitavastatin-glucuronide → 2 D-glucuronate + 2 H+ + pitavastatin  (cytosol)
   Genes: 868185.3.2449_56.peg

135. pravastatin glucuronide beta-glucuronidase
   H2O + pravastatin glucuronide → D-glucuronate + pravastatin  (cytosol)
   Genes: 868185.3.2449_56.peg

136. Lactam N-Glucuronide Of R406 beta-glucuronidase
   H2O + Lactam N-Glucuronide Of R406 → D-glucuronate + H+ + R406  (cytosol)
   Genes: 868185.3.2449_56.peg

137. Glucuronide R529 beta-glucuronidase
   H2O + Glucuronide R529 → D-glucuronate + H+ + R529  (cytosol)
   Genes: 868185.3.2449_56.peg

138. Regorafenib-glucuronide beta-glucuronidase
   H2O + regorafenib-N-ß-glucuronide → D-glucuronate + H+ + Regorafenib  (cytosol)
   Genes: 868185.3.2449_56.peg

139. Repaglinide Acyl-Beta-D-Glucuronide beta-glucuronidase
   H2O + Repaglinide Acyl-Beta-D-Glucuronide → D-glucuronate + H+ + Repaglinide  (cytosol)
   Genes: 868185.3.2449_56.peg

140. SKF 104557 Carbamyl Glucuronide beta-glucuronidase
   H2O + SKF 104557 Carbamyl Glucuronide → CO2 + D-glucuronate + H+ + SKF 104557 (N-Despropyl Ropinirole)  (cytosol)
   Genes: 868185.3.2449_56.peg

141. SKF 96990 Glucuronide beta-glucuronidase
   H2O + SKF 96990 Glucuronide → D-glucuronate + SKF 96990  (cytosol)
   Genes: 868185.3.2449_56.peg

142. SKF 89124 Glucuronide beta-glucuronidase
   H2O + SKF 89124 Glucuronide → D-glucuronate + Hydroxy Ropinirole  (cytosol)
   Genes: 868185.3.2449_56.peg

143. rosuvastatin-glucuronide beta-glucuronidase
   2 H2O + rosuvastatin-glucuronide → 2 D-glucuronate + 2 H+ + rosuvastatin  (cytosol)
   Genes: 868185.3.2449_56.peg

144. R-6-Hydroxywarfarin Glucuronate beta-glucuronidase
   R-6-Hydroxywarfarin Glucuronate + H2O → R-6-Hydroxywarfarin + D-glucuronate + 2 H+  (cytosol)
   Genes: 868185.3.2449_56.peg

145. R-7-Hydroxy Warfarin Glucuronate beta-glucuronidase
   R-7-Hydroxy Warfarin Glucuronate + H2O → R-7-Hydroxywarfarin + D-glucuronate + 2 H+  (cytosol)
   Genes: 868185.3.2449_56.peg

146. R-8-Hydroxywarfarin Glucuronate beta-glucuronidase
   R-8-Hydroxywarfarin Glucuronate + H2O → R-8-Hydroxywarfarin + D-glucuronate + 2 H+  (cytosol)
   Genes: 868185.3.2449_56.peg

147. SCH 488128 beta-glucuronidase
   H2O + SCH 488128 → Ezetimibe + D-glucuronate  (cytosol)
   Genes: 868185.3.2449_56.peg

148. SCH 57871 Glucuronide beta-glucuronidase
   H2O + SCH 57871 Glucuronide → D-glucuronate + SCH 57871  (cytosol)
   Genes: 868185.3.2449_56.peg

149. Selenate reductase (2-demethylmenaquinone), periplasmatic
   2-Demethylmenaquinol 8 [cytosol] + selenate [periplasm] → 2-Demethylmenaquinone 8 [cytosol] + H2O [periplasm] + selenite [periplasm]

150. Selenate reductase (Menaquinol), periplasmatic
   Menaquinol 8 [cytosol] + selenate [periplasm] → H2O [periplasm] + Menaquinone 8 [cytosol] + selenite [periplasm]

151. Nw 1689 Acyl Glucuronide beta-glucuronidase
   H2O + Nw 1689 Acyl Glucuronide → D-glucuronate + H+ + Nw 1689 (N-Dealkylated Safinamide)  (cytosol)
   Genes: 868185.3.2449_56.peg

152. Sulfathiazole Glucuronide beta-glucuronidase
   H2O + Sulfathiazole Glucuronide → D-glucuronate + Sulfathiazole  (cytosol)
   Genes: 868185.3.2449_56.peg

153. simvastatin-acyl-glucuronide beta-glucuronidase
   H2O + simvastatin-acyl-glucuronide → D-glucuronate + H+ + simvastatin dihydroxy acid form  (cytosol)
   Genes: 868185.3.2449_56.peg

154. 2-Sulfamoylacetylphenol Glucuronide beta-glucuronidase
   H2O + 2-Sulfamoylacetylphenol Glucuronide → D-glucuronate + H+ + 2-Sulfamoylacetylphenol  (cytosol)
   Genes: 868185.3.2449_56.peg

155. SN38 glucuronide beta-glucuronidase
   H2O + SN38 glucuronide → D-glucuronate + H+ + SN-38  (cytosol)
   Genes: 868185.3.2449_56.peg

156. Sulfinpyrazone Glucuronide beta-glucuronidase
   H2O + Sulfinpyrazone Glucuronide → D-glucuronate + Sulfinpyrazone  (cytosol)
   Genes: 868185.3.2449_56.peg

157. Sulfinpyrazone Sulfone Glucuronide beta-glucuronidase
   H2O + Sulfinpyrazone Sulfone Glucuronide → D-glucuronate + Sulfinpyrazone Sulfone  (cytosol)
   Genes: 868185.3.2449_56.peg

158. Sitagliptin M3 (Ether Glucuronide Conjugate Of A Hydroxylated Derivative) beta-glucuronidase
   H2O + Sitagliptin M3 (Ether Glucuronide Conjugate Of A Hydroxylated Derivative) → D-glucuronate + Sitagliptin  (cytosol)
   Genes: 868185.3.2449_56.peg

159. Sitagliptin M4 (N-Carbomyl Glucuronide Conjugate) beta-glucuronidase
   H2O + H+ + Sitagliptin M4 (N-Carbomyl Glucuronide Conjugate) → CO2 + D-glucuronate + Sitagliptin  (cytosol)
   Genes: 868185.3.2449_56.peg

160. S-4-Hydroxywarfarin Glucuronate beta-glucuronidase
   S-4-Hydroxywarfarin Glucuronate + H2O → S-4-Hydroxywarfarin + D-glucuronate + 2 H+  (cytosol)
   Genes: 868185.3.2449_56.peg

161. S-6-Hydroxywarfarin Glucuronate beta-glucuronidase
   S-6-Hydroxywarfarin Glucuronate + H2O → S-6-Hydroxywarfarin + D-glucuronate + 2 H+  (cytosol)
   Genes: 868185.3.2449_56.peg

162. N-(2-Methyl-3-Chlorophenyl)-Anthranilic Acid beta-glucuronidase
   H2O + N-(2-Methyl-3-Chlorophenyl)-Anthranilic Acid → D-glucuronate + H+ + Tolfenamic Acid  (cytosol)
   Genes: 868185.3.2449_56.peg

163. Troglitazone Glucuronide beta-glucuronidase
   H2O + Troglitazone Glucuronide → D-glucuronate + Troglitazone  (cytosol)
   Genes: 868185.3.2449_56.peg

164. NAD(P) transhydrogenase, periplasmatic, EC 1.6.1.1
   2 H+ [periplasm] + NADH [cytosol] + NADP+ [cytosol] → 2 H+ [cytosol] + NAD+ [cytosol] + NADPH [cytosol]

165. N-(2-Hydroxymethyl-3-Chlorophenyl)-Anthranilic Acid beta-glucuronidase
   H2O + N-(2-Hydroxymethyl-3-Chlorophenyl)-Anthranilic Acid → D-glucuronate + H+ + Tolfenamic Acid 2  (cytosol)
   Genes: 868185.3.2449_56.peg

166. N-(2-Hydroxymethyl-3-Chloro-4-Hydroxyphenyl)-Anthranilic Acid beta-glucuronidase
   H2O + N-(2-Hydroxymethyl-3-Chloro-4-Hydroxyphenyl)-Anthranilic Acid → D-glucuronate + H+ + Tolfenamic Acid 2A  (cytosol)
   Genes: 868185.3.2449_56.peg

167. N-(2-Formyl-3-Chlorophenyl) Anthranilic Acid beta-glucuronidase
   H2O + N-(2-Formyl-3-Chlorophenyl) Anthranilic Acid → D-glucuronate + H+ + Tolfenamic Acid 3  (cytosol)
   Genes: 868185.3.2449_56.peg

168. Tolfenamic Acid M4A beta-glucuronidase
   H2O + Tolfenamic Acid M4A → D-glucuronate + H+ + Tolfenamic Acid 1A  (cytosol)
   Genes: 868185.3.2449_56.peg

169. N-(2-Methyl-3- Chloro-4-Hydroxyphenyl)-Anthranilic Acid beta-glucuronidase
   H2O + N-(2-Methyl-3- Chloro-4-Hydroxyphenyl)-Anthranilic Acid → D-glucuronate + H+ + Tolfenamic Acid 1A  (cytosol)
   Genes: 868185.3.2449_56.peg

170. Tolfenamic Acid M5A beta-glucuronidase
   H2O + Tolfenamic Acid M5A → D-glucuronate + Tolfenamic Acid 1B  (cytosol)
   Genes: 868185.3.2449_56.peg

171. Tolfenamic Acid M5B beta-glucuronidase
   H2O + Tolfenamic Acid M5B → D-glucuronate + N-(2-Methyl-3-Chloro-5-Hydroxyphenyl)-Anthranilic Acid  (cytosol)
   Genes: 868185.3.2449_56.peg

172. N-(2-Methyl-3-Chloro-5-Hydroxyphenyl)-Anthranilic Acid beta-glucuronidase
   H2O + N-(2-Methyl-3-Chloro-5-Hydroxyphenyl)-Anthranilic Acid → D-glucuronate + H+ + Tolfenamic Acid 1B  (cytosol)
   Genes: 868185.3.2449_56.peg

173. N-(2-Carboxy-3-Chlorophenyl)-Anthranilic Acid beta-glucuronidase
   H2O + N-(2-Carboxy-3-Chlorophenyl)-Anthranilic Acid → D-glucuronate + H+ + Tolfenamic Acid 4  (cytosol)
   Genes: 868185.3.2449_56.peg

174. N-(2-Methyl-3-Chloro-4-Metoxyphenyl)-Anthranilic Acid beta-glucuronidase
   H2O + N-(2-Methyl-3-Chloro-4-Metoxyphenyl)-Anthranilic Acid → D-glucuronate + H+ + Tolfenamic Acid 1X  (cytosol)
   Genes: 868185.3.2449_56.peg

175. Telmisartan Glucuronide beta-glucuronidase
   H2O + Telmisartan Glucuronide → D-glucuronate + H+ + Telmisartan  (cytosol)
   Genes: 868185.3.2449_56.peg

176. Tolcapone N-Acetyl Amino Glucuronide beta-glucuronidase
   H2O + Tolcapone N-Acetyl Amino Glucuronide → D-glucuronate + Tolcapone N-Acetyl Amino Metabolite  (cytosol)
   Genes: 868185.3.2449_56.peg

177. Tolcapone Amine Glucuronide beta-glucuronidase
   H2O + Tolcapone Amine Glucuronide → D-glucuronate + Tolcapone Amine Derivative  (cytosol)
   Genes: 868185.3.2449_56.peg

178. Tolcapone 3-Beta-D-Glucuronide beta-glucuronidase
   H2O + Tolcapone 3-Beta-D-Glucuronide → D-glucuronate + Tolcapone  (cytosol)
   Genes: 868185.3.2449_56.peg

179. Tempol 1-O-Glucuronide And 4-O-Glucoside beta-glucuronidase
   H2O + Tempol 1-O-Glucuronide And 4-O-Glucoside → D-glucuronate + H+ + Tempol 4-O-Glucoside  (cytosol)
   Genes: 868185.3.2449_56.peg

180. Tempol 4-O-Glucuronide beta-glucuronidase
   H2O + Tempol 4-O-Glucuronide → D-glucuronate + H+ + Tempol Hydroxylamine  (cytosol)
   Genes: 868185.3.2449_56.peg

181. thiomethyl-sulphoxide-acetaminophen-glucuronide beta-glucuronidase
   H2O + thiomethyl-sulphoxide-acetaminophen-glucuronide → D-glucuronate + thiomethyl-sulphoxide-conjugate-acetaminophen  (cytosol)
   Genes: 868185.3.2449_56.peg

182. Eltrombopag M3 (Glucuronide Conjugate) beta-glucuronidase
   2 S-Adenosyl-L-homocysteine + Eltrombopag M3 (Glucuronide Conjugate) + 4 H+ + 2 NADH → 2 S-Adenosyl-L-methionine + D-glucuronate + 2 NAD+ + Sb-611855 (Intermediate Of M3)  (cytosol)
   Genes: 868185.3.2449_56.peg

183. glucuronide-conjugate of 3-methoxy-acetaminophen beta-glucuronidase
   S-Adenosyl-L-methionine + glucuronide-conjugate of 3-methoxy-acetaminophen + H2O → 3-methoxy-acetaminophen + S-Adenosyl-L-homocysteine + D-glucuronate + H+  (cytosol)
   Genes: 868185.3.2449_56.peg

Subsystem: Drug metabolism